SRR9205558.asm1 (Gibbons-Lab/2021_microbiome_course_data): Glycine and Serine Metabolism
Organism: an organism or community that the file does not name
14 reactions and 19 genes.
The model file names no subsystems; reactions are grouped by the subsystem or pathway that their identifiers have in BiGG, VMH, KEGG or MetaCyc, so a group may be only a fragment of its pathway.

1. (S)-alpha-hydroxyglutarate dehydrogenase (AHGDx), EC 1.1.1.272, 1.1.1.399
   (S)-2-Hydroxyglutarate + NAD+ ⇌ 2-Oxoglutarate + H+ + NADH  (cytosol)
   Genes: k141_96_332

2. D-serine dehydrogenase (DSERDHr)
   NADP+ + D-Serine ⇌ 2-Aminomalonate semialdehyde + H+ + NADPH  (cytosol)
   Genes: k141_41_69

3. L-serine dehydrogenase (LSERDHr), EC 1.1.1.276
   NADP+ + L-Serine ⇌ 2-Aminomalonate semialdehyde + H+ + NADPH  (cytosol)
   Genes: k141_41_69

4. Glycerate kinase (GLYCK2), EC 2.7.1.165, 2.7.1.31
   ATP + (R)-Glycerate → D-Glycerate 2-phosphate + ADP + H+  (cytosol)
   Genes: k141_27_6

5. Homoserine dehydrogenase  NADH   irreversible (HSDxi), EC 1.1.1.3
   L-Aspartate 4-semialdehyde + H+ + NADH → L-Homoserine + NAD+  (cytosol)
   Genes: k141_84_6

6. Phosphoglycerate dehydrogenase (PGCD), EC 1.1.1.95
   3-Phospho-D-glycerate + NAD+ → 3-Phosphohydroxypyruvate + H+ + NADH  (cytosol)
   Genes: k141_100_3 or k141_116_13 or k141_96_278 or k141_96_332 or (k141_116_13 and k141_96_332)

7. Phosphoserine transaminase (PSERT), EC 2.6.1.52
   3-Phosphohydroxypyruvate + L-Glutamate → 2-Oxoglutarate + O-Phospho-L-serine  (cytosol)
   Genes: k141_67_24 or k141_96_279

8. Phosphoserine phosphatase (L-serine) (PSP_L), EC 3.1.3.3
   H2O + O-Phospho-L-serine → Phosphate + L-Serine  (cytosol)
   Genes: k141_68_117

9. Glycine hydroxymethyltransferase, reversible (GHMT2r), EC 2.1.2.1
   L-Serine + 5,6,7,8-Tetrahydrofolate ⇌ Glycine + H2O + 5,10-Methylenetetrahydrofolate  (cytosol)
   Genes: k141_20_346

10. Glycine C-acetyltransferase (GLYAT), EC 2.3.1.29, 2.3.1.37
   Acetyl-CoA + Glycine ⇌ L-2-Amino-3-oxobutanoate + CoA  (cytosol)
   Genes: k141_55_12

11. L-serine deaminase (SERD_L), EC 4.3.1.15, 4.3.1.17, 4.3.1.19
   L-Serine → Ammonium + Pyruvate  (cytosol)
   Genes: k141_128_19 or k141_18_56

12. Sarcosine oxidase (SARCOX), EC 1.5.3.1
   H2O + O2 + Sarcosine → Formaldehyde + Glycine + Hydrogen peroxide  (cytosol)
   Genes: k141_115_21

13. D-serine deaminase (SERD_D), EC 4.3.1.18
   D-Serine → Ammonium + Pyruvate  (cytosol)
   Genes: k141_128_19

14. L-threonine dehydrogenase (THRD), EC 1.1.1.103
   NAD+ + L-Threonine → L-2-Amino-3-oxobutanoate + H+ + NADH  (cytosol)
   Genes: k141_116_237 or k141_116_419 or k141_48_92 or k141_55_13

Genes: k141_96_332, k141_41_69, k141_20_346, k141_55_12, k141_27_6, k141_84_6, k141_100_3, k141_116_13, k141_96_278, k141_67_24, k141_96_279, k141_68_117, k141_115_21, k141_128_19, k141_18_56, k141_116_237, k141_116_419, k141_48_92, k141_55_13